One subsystem of AGORA2 Escherichia coli DEC3E, a genome-scale metabolic model of Escherichia coli DEC3E, version 2.01: 8 reactions and 7 genes.

1. (S)-3-Hydroxybutanoyl-coa[c] 3-epimerase, EC 5.1.2.3
   (S)-3-hydroxybutanoyl-CoA(4-) <=> (R)-3-hydroxybutanoyl-CoA(4-)  (cytosol)
   Genes: (BC54_RS10215 or BC54_RS02610) or (BC54_RS10215 or BC54_RS02610)

2. Acetyl-CoA:acetoacetyl-CoA transferase, reversible, EC 2.8.3.8
   Acetoacetyl-CoA + Acetate <=> Acetoacetate + Acetyl-CoA  (cytosol)
   Genes: BC54_RS14400 and BC54_RS14400

3. Acetyl-CoA:butyrate-CoA transferase, reversible, EC 2.8.3.8
   Acetate + Butanoyl-CoA <=> Acetyl-CoA + Butyrate  (cytosol)
   Genes: BC54_RS14400 and BC54_RS14400

4. glutaryl-CoA dehydrogenase, EC 1.3.8.6
   FAD + glutaryl-CoA(5-) + H+ => crotonoyl-CoA(4-) + CO2 + FADH2  (cytosol)

5. acyl-CoA dehydrogenase (butanoyl-CoA), EC 1.3.8.1
   crotonoyl-CoA(4-) + H+ + NADH <=> Butanoyl-CoA + NAD+  (cytosol)
   Genes: BC54_RS23375

6. malate decarboxylating oxidoreductase (decarboxylating), EC 1.1.1.83
   D-Malate + NAD+ => CO2 + NADH + Pyruvate  (cytosol)
   Genes: BC54_RS13875 and BC54_RS13875

7. succinate-semialdehyde dehydrogenase (NAD), reversible, EC 1.2.1.16, 1.2.1.24
   H2O + NAD+ + Succinic semialdehyde <=> 2 H+ + NADH + Succinate  (cytosol)
   Genes: BC54_RS16100

8. succinate-semialdehyde dehydrogenase (NADP), reversible, EC 1.2.1.16
   H2O + NADP+ + Succinic semialdehyde <=> 2 H+ + NADPH + Succinate  (cytosol)
   Genes: BC54_RS08705

Genes: BC54_RS10215, BC54_RS02610, BC54_RS14400, BC54_RS23375, BC54_RS13875, BC54_RS16100, BC54_RS08705

Subsystem: Butanoate metabolism